Glutamate metabolism in Acinetobacter baumannii NIPH 527
Subsystem of AGORA2 Acinetobacter baumannii NIPH 527, a genome-scale metabolic model of Acinetobacter baumannii NIPH 527, version 2.01. It holds 11 reactions and 13 genes.

1. glutamate racemase (GLUR), EC 5.1.1.3
   D-Glutamate <=> L-glutamate  (cytosol)
   Genes: 1217635.3.3327.peg or 1217635.3.82.peg

2. L-Alanine Transaminase (ALATA_L), EC 2.6.1.2
   2-Oxoglutarate + L-alanine <=> L-glutamate + Pyruvate  (cytosol)
   Genes: 1217635.3.2173.peg

3. Glutamine Synthetase (GLNS), EC 6.3.1.2
   ATP + L-glutamate + Ammonium => ADP + L-glutamine + H+ + phosphate  (cytosol)
   Genes: 1217635.3.1123_18.peg

4. glutaminase (GLUN), EC 1.4.1.13, 1.4.7.1, 3.5.1.2, 3.5.1.38, 4.3.3.6, 6.3.4.2, 6.3.5.2, 6.3.5.4, 6.3.5.5
   L-glutamine + H2O => L-glutamate + Ammonium  (cytosol)
   Genes: 1217635.3.2805.peg

5. glutamate dehydrogenase (NAD) (GLUDxi), EC 1.4.1.4
   L-glutamate + H2O + NAD+ => 2-Oxoglutarate + H+ + NADH + Ammonium  (cytosol)
   Genes: 1217635.3.346.peg

6. 4-aminobutyrate transaminase (ABTA), EC 2.6.1.19
   4-Aminobutanoate + 2-Oxoglutarate => L-glutamate + Succinic semialdehyde  (cytosol)
   Genes: F921_RS06870

7. glutamate dehydrogenase (NADP) (GLUDy), EC 1.4.1.4
   L-glutamate + H2O + NADP+ <=> 2-Oxoglutarate + H+ + NADPH + Ammonium  (cytosol)
   Genes: 1217635.3.2737_8.peg or 1217635.3.346.peg

8. L-Glutamate:NADP+ oxidoreductase (transaminating) (GLUOX), EC 1.4.1.13
   2 L-glutamate + NADP+ <=> 2-Oxoglutarate + L-glutamine + H+ + NADPH  (cytosol)
   Genes: F921_RS07330 and F921_RS07335

9. glutamate synthase (NADH2) (GLUSx), EC 1.4.1.13
   2-Oxoglutarate + L-glutamine + H+ + NADH => 2 L-glutamate + NAD+  (cytosol)
   Genes: 1217635.3.295_1.peg or 1217635.3.296_2.peg

10. 1-pyrroline-5-carboxylate dehydrogenase (P5CD), EC 1.5.1.12
   1-Pyrroline-5-carboxylate + 2 H2O + NAD+ => L-glutamate + H+ + NADH  (cytosol)
   Genes: F921_RS16275

11. 1-pyrroline-5-carboxylate dehydrogenase (PUTA3), EC 1.5.1.12
   L-Glutamate 5-semialdehyde + H2O + NAD+ => L-glutamate + 2 H+ + NADH  (cytosol)
   Genes: F921_RS16275